Tryptophan metabolism in Staphylococcus equorum subsp. equorum Mu2
Subsystem of AGORA 1.03 Staphylococcus equorum subsp. equorum Mu2, a genome-scale metabolic model of Staphylococcus equorum subsp. equorum Mu2. It holds 10 reactions and 12 genes.

1. Acetyl Coenzyme A C-Acetyltransferase, EC 2.3.1.9
   2 Acetyl-CoA <=> Acetoacetyl-CoA + Coenzyme A  (cytosol)
   Genes: (g.24945.CDS.1563 or g.24945.CDS.338 or g.24945.CDS.1666) or (g.24945.CDS.338 or g.24945.CDS.1563)

2. anthranilate synthase, EC 4.1.3.27
   chorismate + L-glutamine => anthranilate + L-glutamate(1-) + proton + pyruvate  (cytosol)
   Genes: 1159488.5.peg.2280 or 1159488.5.peg.2281

3. anthranilate phosphoribosyltransferase, EC 2.4.2.18
   anthranilate + 5-Phospho-alpha-D-ribose 1-diphosphate => Diphosphate + N-(5-Phospho-D-ribosyl)anthranilate  (cytosol)
   Genes: 1159488.5.peg.2282

4. phosphoribosylanthranilate isomerase, EC 5.3.1.24
   N-(5-Phospho-D-ribosyl)anthranilate <=> 1-(2-Carboxyphenylamino)-1-deoxy-D-ribulose 5-phosphate  (cytosol)
   Genes: 1159488.5.peg.2284

5. indole-3-glycerol-phosphate synthase, EC 4.1.1.48
   1-(2-Carboxyphenylamino)-1-deoxy-D-ribulose 5-phosphate + proton => C-(3-Indolyl)-glycerol 3-phosphate + carbon dioxide + Water  (cytosol)
   Genes: 1159488.5.peg.2283

6. tryptophan synthase (indoleglycerol phosphate), EC 4.2.1.20
   C-(3-Indolyl)-glycerol 3-phosphate + L-serine => Glyceraldehyde 3-phosphate + Water + L-tryptophan  (cytosol)
   Genes: 1159488.5.peg.2285 or 1159488.5.peg.2286

7. tryptophan transaminase, EC 2.6.1.27
   2-Oxoglutarate + L-tryptophan <=> L-glutamate(1-) + Indolepyruvate  (cytosol)
   Genes: 1159488.5.peg.555 or 1159488.5.peg.1555

8. tryptophan synthase (indoleglycerol phosphate), EC 4.1.2.8, 4.2.1.20
   C-(3-Indolyl)-glycerol 3-phosphate => Glyceraldehyde 3-phosphate + Indole  (cytosol)
   Genes: 1159488.5.peg.2285 or 1159488.5.peg.2286

9. tryptophan synthase (indole), EC 4.2.1.122, 4.2.1.20
   Indole + L-serine => Water + L-tryptophan  (cytosol)
   Genes: 1159488.5.peg.2285 or 1159488.5.peg.2286

10. anthranilate synthase 2, EC 4.1.3.27
   chorismate + Ammonium => anthranilate + Water + proton + pyruvate  (cytosol)
   Genes: 1159488.5.peg.2280 or 1159488.5.peg.2281